One subsystem of iPSC_DA (opencobra/cobratoolbox), a genome-scale metabolic model of Homo sapiens: 4 reactions and 8 genes.

- Water + Carnosine => Beta-Alanine + L-Histidine in the cytosol. Nalpha- (Beta-Alanyl)-L-Histidine Hydrolase Ir, encoded by CNDP1 or CNDP2.
- Water + Acryloyl Coenzyme A => 3-Hydroxypropanoyl Coenzyme A in the mitochondrion. Propenoyl Coenzyme A Hydrolase, Mitochondrial (EC 4.2.1.116, 4.2.1.17), encoded by (ECHS1) or (HADHA) and (HADHB) or (AUH) or (EHHADH).
- Water + Oxygen + Spermidine => Trimethylenediaminium + Hydrogen Peroxide + 4-Aminobutanal in the cytosol. Spermidine: (Acceptor) Oxidoreductase, no gene assigned.
- Water + Nicotinamide Adenine Dinucleotide + 4-Aminobutanal => 2 Proton + Nicotinamide Adenine Dinucleotide - Reduced + 4-Aminobutanoate in the cytosol. Aminobutyraldehyde Dehydrogenase (EC 1.2.1.-, 1.2.1.19, 1.2.1.3), encoded by ALDH9A1.

Subsystem: Beta-Alanine metabolism